De Novo Triacylglycerol Biosynthesis TG(21:0/i-12:0/i-15:0) (SMP0109685, PW110728)

Organism: Bos taurus
Category: Metabolite Pathway / Metabolic
Propagated by homology from SMP0035683

Description:
A triglyceride (TG, triacylglycerol, TAG, or triacylglyceride) is an ester derived from glycerol and three fatty acids. Triglycerides are the main constituents of body fat in humans and other animals, as well as vegetable fat. They are also present in the blood to enable the bidirectional transference of adipose fat and blood glucose from the liver, and are a major component of human skin oils (Wikipedia). De novo biosynthesis of triglycerides is also known as the phosphatidic acid pathway, and it is mainly associated with the liver and adipose tissue. All membrane-localized enzymes are coloured dark green in the image. First, dihydroxyacetone phosphate (or glycerone phosphate) from glycolysis is used by the cytosolic enzyme glycerol-3-phosphate dehydrogenase [NAD(+)] to synthesize sn-glycerol 3-phosphate. Second, the mitochondrial outer membrane enzyme glycerol-3-phosphate acyltransferase esterifies an acyl-group to the sn-1 position of sn-glycerol 3-phosphate to form 1-acyl-sn-glycerol 3-phosphate (lysophosphatidic acid or LPA). The next three steps are localized to the endoplasmic reticulum membrane. The enzyme 1-acyl-sn-glycerol-3-phosphate acyltransferase converts LPA into phosphatidic acid (1,2-diacyl-sn-glycerol 3-phosphate) by esterifying an acyl-group to the sn-2 position of the glycerol backbone. Next, magnesium-dependent phosphatidate phosphatase catalyzes the conversion of phosphatidic acid into diacylglycerol. Last, the enzyme diacylglycerol O-acyltransferase synthesizes triacylglycerol from diacylglycerol and a fatty acyl-CoA.

Proteins:
Glycerol-3-phosphate dehydrogenase [NAD(+)], cytoplasmic (GPD1, Q5EA88); Dihydroxyacetone phosphate acyltransferase (GNPAT, A4IF87); Lipin 1 (LPIN1, E1BPE8); Diacylglycerol O-acyltransferase 1 (DGAT1, Q8MK44); 1-acyl-sn-glycerol-3-phosphate acyltransferase alpha (AGPAT1, Q95JH2)

Metabolites:
Coenzyme A; DG(21:0/i-12:0/0:0); Dihydroxyacetone phosphate; Glycerol 3-phosphate; Heneicosanoyl-CoA; Hydrogen Ion; Isododecanoyl-CoA; Isopentadecanoyl-CoA; LPA(21:0/0:0); NAD; NADH; PA(21:0/i-12:0); Phosphate; TG(21:0/i-12:0/i-15:0); Water

Steps:
1. NADH + Dihydroxyacetone phosphate + Hydrogen Ion => NAD + Glycerol 3-phosphate; catalysed by Glycerol-3-phosphate dehydrogenase [NAD(+)], cytoplasmic (GPD1)
2. Heneicosanoyl-CoA + Glycerol 3-phosphate => Coenzyme A + LPA(21:0/0:0); catalysed by Dihydroxyacetone phosphate acyltransferase (GNPAT)
3. Transport: LPA(21:0/0:0) [Mitochondrial Outer Membrane] => LPA(21:0/0:0) [Endoplasmic Reticulum Membrane]
4. LPA(21:0/0:0) + Isododecanoyl-CoA => Coenzyme A + PA(21:0/i-12:0); catalysed by 1-acyl-sn-glycerol-3-phosphate acyltransferase alpha (AGPAT1)
5. PA(21:0/i-12:0) + Water => Phosphate + DG(21:0/i-12:0/0:0); catalysed by Lipin 1 (LPIN1)
6. Isopentadecanoyl-CoA + DG(21:0/i-12:0/0:0) => Coenzyme A + TG(21:0/i-12:0/i-15:0); catalysed by Diacylglycerol O-acyltransferase 1 (DGAT1)

Linked pathways:
Glycolysis via Dihydroxyacetone phosphate

References:
PMID 8944226, PMID 16305752, PMID 11860120, PMID 19393038, PMID 11827942, PMID 12077321